One subsystem of SRR9220324.asm1 (Gibbons-Lab/2021_microbiome_course_data), a genome-scale metabolic model of an organism or community that the file does not name: 26 reactions and 29 genes.
The model file names no subsystems; reactions are grouped by the subsystem or pathway that their identifiers have in BiGG, VMH, KEGG or MetaCyc, so a group may be only a fragment of its pathway.

reaction | equation | compartment | EC | gene rule | PMID
6-phospho-beta-glucosidase | H2O + Salicin 6-phosphate <-> 2-(Hydroxymethyl)phenol + D-Glucose 6-phosphate | cytosol | 3.2.1.86 | k141_245_109 | -
Glucose-6-phosphate phosphatase | D-Glucose 6-phosphate + H2O -> D-Glucose + Phosphate | cytosol | 3.1.3.58, 3.1.3.9 | k141_263_260 or k141_88_261 | -
Hexokinase (D-glucose:ATP) | ATP + D-Glucose -> ADP + D-Glucose 6-phosphate + H+ | cytosol | 2.7.1.1, 2.7.1.2 | k141_263_300 or k141_26_25 or k141_75_23 or k141_88_135 or k141_88_261 | -
Glucose-6-phosphate isomerase | D-Glucose 6-phosphate <-> D-Fructose 6-phosphate | cytosol | 5.3.1.9 | k141_245_292 | -
Glucose 6 phosphate isomerase | Beta D glucose 6 phosphate <-> D-Fructose 6-phosphate | cytosol | 5.3.1.9 | k141_245_292 | -
Glucose-6-phosphateisomerase,glycosome | Alpha-D-glucose 6 phosphate <-> D-Fructose 6-phosphate | cytosol | - | k141_245_292 | -
Alcohol dehydrogenase (ethanol, NADP) | Ethanol + NADP+ <-> Acetaldehyde + H+ + NADPH | cytosol | 1.1.1.1, 1.1.1.184, 1.1.1.2, 1.1.1.21, 1.1.1.71 | k141_219_33 or k141_240_58 or k141_263_144 | -
Enolase | D-Glycerate 2-phosphate <-> H2O + Phosphoenolpyruvate | cytosol | 4.2.1.11 | k141_240_196 | -
Pyruvate kinase | ADP + H+ + Phosphoenolpyruvate -> ATP + Pyruvate | cytosol | 2.7.1.40 | k141_240_231 | -
L-lactate dehydrogenase | L-Lactate + NAD+ <-> H+ + NADH + Pyruvate | cytosol | 1.1.1.27 | k141_245_44 or k141_88_113 | -
Pyruvate dehydrogenase | CoA + NAD+ + Pyruvate -> Acetyl-CoA + CO2 + NADH | cytosol | 1.2.1.51, 1.2.4.1, 1.8.1.4, 2.3.1.12 | k141_88_274 | -
Phosphoenolpyruvate synthase | ATP + H2O + Pyruvate -> AMP + 2 H+ + Phosphoenolpyruvate + Phosphate | cytosol | 2.7.9.2 | k141_245_227 | -
Fructose-bisphosphate aldolase | D-Fructose 1,6-bisphosphate <-> Dihydroxyacetone phosphate + Glyceraldehyde 3-phosphate | cytosol | 4.1.2.13 | k141_245_85 | -
Triose-phosphate isomerase | Dihydroxyacetone phosphate <-> Glyceraldehyde 3-phosphate | cytosol | 5.3.1.1 | k141_263_169 or k141_263_170 | -
Glyceraldehyde-3-phosphate dehydrogenase | Glyceraldehyde 3-phosphate + NAD+ + Phosphate <-> 3-Phospho-D-glyceroyl phosphate + H+ + NADH | cytosol | 1.2.1.12, 1.2.1.59 | k141_88_150 | -
Glyceraldehyde-3-phosphate dehydrogenase (NAD(P)+) (phosphorylating) | 3-Phospho-D-glyceroyl phosphate + H+ + NADPH -> Glyceraldehyde 3-phosphate + NADP+ + Phosphate | cytosol | 1.2.1.13, 1.2.1.59 | k141_88_150 | -
Phosphoglycerate kinase | 3-Phospho-D-glycerate + ATP <-> 3-Phospho-D-glyceroyl phosphate + ADP | cytosol | 2.7.2.3 | k141_263_169 | -
Fructose-bisphosphatase | D-Fructose 1,6-bisphosphate + H2O -> D-Fructose 6-phosphate + Phosphate | cytosol | 3.1.3.11 | k141_88_225 | -
Glucose-1-phosphatase | D-Glucose 1-phosphate + H2O -> D-Glucose + Phosphate | cytosol | 3.1.3.10 | k141_263_108 or k141_263_260 or k141_88_225 | -
Glucose-1-phosphatase | D-Glucose 1-phosphate + H2O -> D-Glucose + Phosphate | periplasm | 3.1.3.10 | k141_75_6 | -
Glycine-cleavage complex | Dihydrolipolprotein H2S2X + NAD+ -> H+ + Lipoylprotein S2X + NADH | cytosol | 1.8.1.4 | k141_180_10 or k141_88_274 | -
Glucose-1-phosphate adenylyltransferase | ATP + D-Glucose 1-phosphate + H+ -> ADPglucose + Diphosphate | cytosol | 2.7.7.27 | k141_263_42 | -
Glucokinase/hexokinase (glc-A) | ATP + Alpha D-glucose -> ADP + Alpha-D-glucose 6 phosphate + H+ | cytosol | - | k141_75_23 | -
Phosphoglycerate mutase | D-Glycerate 2-phosphate <-> 3-Phospho-D-glycerate | cytosol | 5.4.2.1, 5.4.2.11, 5.4.2.12 | k141_245_447 | -
1,4-alpha-glucan branching enzyme (glycogen -> bglycogen) | Glycogen C6H10O5 -> Branching glycogen | cytosol | 2.4.1.18 | k141_240_219 | -
Glycogen debranching enzyme (bglycogen -> glycogen) | Branching glycogen -> Glycogen C6H10O5 | cytosol | 2.4.1.18 | k141_263_7 | -

Subsystem: Glycolysis / Gluconeogenesis